One subsystem of filtered-Reactions.tbl (DriesClose/Validation-PaRMMoSaHN), a genome-scale metabolic model of an organism or community that the file does not name: 22 reactions and 1 gene.

reaction | equation | compartment | EC | gene rule | PMID
Succinyl-CoA:acetyl-CoA C-acyltransferase | CoA + 3-Oxoadipyl-CoA → Acetyl-CoA + Succinyl-CoA | cytosol | 2.3.1.9, 2.3.1.16 | KDHFCO_04870 | -
acetyl-CoA:propanoyl-CoA 2-C-acetyltransferase | Acetyl-CoA + Propionyl-CoA ⇌ CoA + 2-Methylacetoacetyl-CoA | cytosol | 2.3.1.9, 2.3.1.16 | KDHFCO_04870 | -
butanoyl-CoA:acetyl-CoA C-butanoyltransferase | Acetyl-CoA + Butyryl-CoA ⇌ CoA + 3-Oxohexanoyl-CoA | cytosol | 2.3.1.9, 2.3.1.16 | KDHFCO_04870 | -
Octanoyl-CoA:acetyl-CoA C-acyltransferase | Acetyl-CoA + Octanoyl-CoA ⇌ CoA + 3-Oxodecanoyl-CoA | cytosol | 2.3.1.9, 2.3.1.16 | KDHFCO_04870 | -
myristoyl-CoA:acetylCoA C-myristoyltransferase | Acetyl-CoA + Myristoyl-CoA ⇌ CoA + 3-Oxopalmitoyl-CoA | cytosol | 2.3.1.9, 2.3.1.16 | KDHFCO_04870 | -
Decanoyl-CoA:acetyl-CoA C-acyltransferase | Acetyl-CoA + Decanoyl-CoA ⇌ CoA + 3-Oxododecanoyl-CoA | cytosol | 2.3.1.9, 2.3.1.16 | KDHFCO_04870 | -
Hexanoyl-CoA:acetyl-CoA C-acyltransferase | Acetyl-CoA + Hexanoyl-CoA ⇌ CoA + 3-Oxooctanoyl-CoA | cytosol | 2.3.1.9, 2.3.1.16 | KDHFCO_04870 | -
rxn03796 | CoA + Benzoyl acetyl-CoA ⇌ H+ + Acetyl-CoA + Benzoyl-CoA | cytosol | 2.3.1.9, 2.3.1.16 | KDHFCO_04870 | -
Acyl-CoA:acetyl-CoA C-acyltransferase | Acetyl-CoA + Acyl-CoA ⇌ CoA + 3-Oxoacyl-CoA | cytosol | 2.3.1.9, 2.3.1.16 | KDHFCO_04870 | -
Lauroyl-CoA:acetyl-CoA C-acyltransferase | Acetyl-CoA + Lauroyl-CoA ⇌ CoA + 3-Oxotetradecanoyl-CoA | cytosol | 2.3.1.9, 2.3.1.16 | KDHFCO_04870 | -
rxn07681 | Acetyl-CoA + OPC6-CoA ⇌ CoA + 3-Oxo-OPC8-CoA | cytosol | 2.3.1.9, 2.3.1.16 | KDHFCO_04870 | -
rxn07685 | Acetyl-CoA + OPC4-CoA ⇌ CoA + 3-Oxo-OPC6-CoA | cytosol | 2.3.1.9, 2.3.1.16 | KDHFCO_04870 | -
rxn07689 | Acetyl-CoA + (+)-7-Isojasmonic acid CoA ⇌ CoA + 3-Oxo-OPC4-CoA | cytosol | 2.3.1.9, 2.3.1.16 | KDHFCO_04870 | -
rxn07727 | Acetyl-CoA + (4Z,7Z,10Z,13Z,16Z,19Z)-Docosahexaenoyl-CoA ⇌ CoA + (6Z,9Z,12Z,15Z,18Z,21Z)-3-Oxotetracosahexa-6,9,12,15,18,21-enoyl-CoA | cytosol | 2.3.1.9, 2.3.1.16 | KDHFCO_04870 | -
rxn07743 | Acetyl-CoA + (4Z,7Z,10Z,13Z,16Z)-Docosapentaenoyl-CoA ⇌ CoA + (6Z,9Z,12Z,15Z,18Z)-3-Oxotetracosapenta-6,9,12,15,18-enoyl-CoA | cytosol | 2.3.1.9, 2.3.1.16 | KDHFCO_04870 | -
7-methyl-3-oxo-6-octenoyl-CoA:acetyl-CoA C-acyltransferase | CoA + 7-Methyl-3-oxo-6-octenoyl-CoA ⇌ Acetyl-CoA + 5-Methylhex-4-enoyl-CoA | cytosol | 2.3.1.9, 2.3.1.16 | KDHFCO_04870 | -
3-methylcrotonyl-CoA:acetyl-CoA C-acyltransferase | CoA + 5-Methyl-3-oxo-4-hexenoyl-CoA ⇌ H+ + Acetyl-CoA + Dimethylacryloyl-CoA | cytosol | 2.3.1.9, 2.3.1.16 | KDHFCO_04870 | -
3-ketoacyl-CoA thiolase | CoA + 3-Oxostearoyl-CoA → H+ + Acetyl-CoA + Palmitoyl-CoA | cytosol | 2.3.1.9, 2.3.1.16 | KDHFCO_04870 | -
3alpha,7alpha,12alpha-trihydroxy-5beta-cholanoyl-CoA:propanoyl-CoA C-acyltransferase | Propionyl-CoA + Choloyl-CoA ⇌ CoA + 3alpha,7alpha,12alpha-Trihydroxy-5beta-24-oxocholestanoyl-CoA | cytosol | 2.3.1.176, 2.3.1.154 | KDHFCO_04870 | -
acetyl-CoA C-acyltransferase, putative / 3-ketoacyl-CoA thiolase, putative | CoA + 3alpha,7alpha-Dihydroxy-5beta-24-oxocholestanoyl-CoA → Propionyl-CoA + Chenodeoxyglycocholoyl-CoA | cytosol | 2.3.1.9, 2.3.1.16 | KDHFCO_04870 | -
4,8,12-Trimethyltridecanoyl-CoA:propanoyl-CoA C2-4,8,12-trimethyltridecanoyltransferase | Propionyl-CoA + 4,8,12-Trimethyltridecanoyl-CoA ⇌ CoA + 3-Oxopristanoyl-CoA | cytosol | 2.3.1.176, 2.3.1.154 | KDHFCO_04870 | -
Propanoyl-CoA:acetyl-CoA C-acyltransferase | Propionyl-CoA + Chenodeoxycholoyl-CoA ⇌ CoA + 3alpha,7alpha-Dihydroxy-5beta-24-oxocholestanoyl-CoA | cytosol | 2.3.1.176, 2.3.1.154 | KDHFCO_04870 | -

Subsystem: sitosterol degradation to androstenedione